AGORA2 Klebsiella pneumoniae 361 1301: Methane metabolism
Organism: Klebsiella pneumoniae 361 1301
6 reactions and 9 genes.
Reactions are grouped by the subsystem they have in other AGORA2 strains.

- D-arabino-6-Phospho-hex-3-ulose <-> D-Fructose 6-phosphate in the cytoplasm. 6-phospho-3-hexuloisomerase (EC 5.3.1.27), encoded by J050_RS11790 or WP_002891476.1 or WP_002923185.1 or J050_RS05405 or WP_002914200.1 or WP_002922139.1.
- formaldehyde + H2O + NAD+ -> Formate + 2 H+ + NADH in the cytoplasm. aldehyde dehydrogenase (formaldehyde, NAD) (EC 1.2.1.46), no gene assigned.
- alpha,beta-Dihydroxyethyl-ThDP + formaldehyde <-> glycerone + H+ + Thiamine diphosphate in the cytoplasm. alpha,beta-Dihydroxyethyl-TPP:formaldehyde glycolaldehydetransferase, encoded by WP_002891360.1.
- formaldehyde + D-xylulose 5-phosphate(2-) <-> glycerone + Glyceraldehyde 3-phosphate in the cytoplasm. D-Xylulose-5-phosphate:formaldehyde glycolaldehydetransferase, encoded by WP_002891360.1.
- hydroxymethylglutathione + NAD+ <-> S-formylglutathionate(1-) + H+ + NADH in the cytoplasm. formaldehyde dehydrogenase (EC 1.1.1, 1.1.1.284), encoded by J050_RS20725.
- S-(hydroxymethyl)glutathione(1-) + NADP+ <-> S-formylglutathionate(1-) + H+ + NADPH in the cytoplasm. S-(hydroxymethyl)glutathione:NADP+ oxidoreductase (EC 1.1.1.284), encoded by WP_004140529.1 or J050_RS20725.

Genes: J050_RS11790, WP_002891476.1, WP_002923185.1, J050_RS05405, WP_002914200.1, WP_002922139.1, WP_002891360.1, J050_RS20725, WP_004140529.1